AGORA2 Escherichia coli B41: Aminosugar metabolism
Organism: Escherichia coli B41
17 reactions and 30 genes.

1. N-Acetylneuraminate lyase (ACNML), EC 4.1.3.3
   N-acetylneuraminate => N-acetyl-D-mannosamine + Pyruvate  (cytosol)
   Genes: (WP_000224714.1 or ECB41_RS08485) or (WP_000224714.1 or ECB41_RS08485)

2. N-Acetyl-D-Mannosamine Kinase (AMANK), EC 2.7.1.60
   N-acetyl-D-mannosamine + ATP => N-acetyl-D-mannosamine 6-phosphate(2-) + ADP + H+  (cytosol)
   Genes: WP_000209011.1 or ECB41_RS08500

3. N-acetylmannosamine 6-phosphate epimerase (AMANAPEr), EC 5.1.3.9
   N-acetyl-D-mannosamine 6-phosphate(2-) <=> N-acetyl-D-glucosamine 6-phosphate(2-)  (cytosol)
   Genes: ECB41_RS08495

4. Phosphoacetylglucosamine Mutase (ACGAMPM), EC 5.4.2.3
   N-acetyl-D-glucosamine 6-phosphate(2-) <=> N-Acetyl-D-glucosamine 1-phosphate  (cytosol)
   Genes: WP_000090611.1 or ECB41_RS00800 or WP_000816471.1

5. UDP-N-Acetylglucosamine Diphosphorylase (UAGDP), EC 2.7.7.23
   N-Acetyl-D-glucosamine 1-phosphate + H+ + UTP => Diphosphate + UDP-N-acetyl-alpha-D-glucosamine(2-)  (cytosol)
   Genes: 869694.4.4073_5_4.peg

6. UDP-N-acetylglucosamine 2-epimerase (UAG2E), EC 5.1.3.14
   UDP-N-acetyl-alpha-D-glucosamine(2-) <=> UDP-N-acetyl-D-mannosamine  (cytosol)
   Genes: ECB41_RS03820 or WP_001340422.1

7. UDP-N-acetyl-D-mannosamine oxidoreductase (UACMAMO), EC 1.1.1.336
   H2O + 2 NAD+ + UDP-N-acetyl-D-mannosamine => 3 H+ + 2 NADH + UDP-N-acetyl-D-mannosaminouronate  (cytosol)
   Genes: ECB41_RS03815 or WP_000006621.1

8. UDP-N-acetyl-D-glucosamine 2-epimerase (Hydrolysis) (UAG2EMA), EC 3.2.1.183, 5.1.3.14, 5.1.3.7
   H2O + UDP-N-acetyl-alpha-D-glucosamine(2-) <=> N-acetyl-D-mannosamine + H+ + UDP  (cytosol)
   Genes: ECB41_RS03820 or WP_001340422.1

9. UDP-N-Acetylglucosamine 4-Epimerase (UAG4E), EC 5.1.3.7
   UDP-N-acetyl-alpha-D-glucosamine(2-) <=> UDP-N-acetyl-D-galactosamine(2-)  (cytosol)
   Genes: ECB41_RS21690 or (ECB41_RS21690 or WP_001265438.1 or ECB41_RS22655)

10. UDP-N-acetylglucosamine acyltransferase (UAGAAT), EC 2.3.1.129
   (R)-3-Hydroxytetradecanoyl-[acyl-carrier protein] + UDP-N-acetyl-alpha-D-glucosamine(2-) <=> acyl carrier protein + UDP-3-O-(3-hydroxytetradecanoyl)-N-acetylglucosamine  (cytosol)
   Genes: ECB41_RS06470 or WP_000565966.1

11. UDP-N-acetylglucosamine 1-carboxyvinyltransferase (EC 2.5.1.7) (UAGCVT_r)
   Phosphoenolpyruvate + UDP-N-acetyl-alpha-D-glucosamine(2-) <=> phosphate + UDP-N-acetyl-3-O-(1-carboxyvinyl)-D-glucosamine  (cytosol)
   Genes: ECB41_RS08660 or WP_000357272.1

12. N-Acetylglucosamine-6-Phosphate Deacetylase (AGDC), EC 3.5.1.25
   N-acetyl-D-glucosamine 6-phosphate(2-) + H2O => Acetate + D-Glucosamine 6-phosphate  (cytosol)
   Genes: WP_001326623.1 or ECB41_RS22420 or WP_000271153.1

13. Glucosamine-6-Phosphate Deaminase (G6PDA), EC 3.5.99.6
   D-Glucosamine 6-phosphate + H2O => D-Fructose 6-phosphate + Ammonium  (cytosol)
   Genes: WP_000766900.1 or WP_001237072.1 or ECB41_RS22425

14. Glutamine-Fructose-6-Phosphate Transaminase (GF6PTA), EC 2.6.1.16
   D-Fructose 6-phosphate + L-glutamine => D-Glucosamine 6-phosphate + L-glutamate  (cytosol)
   Genes: 869694.4.4072.peg

15. Hexosaminidase (AHEXASE3), EC 3.2.1.52
   N,N-diacetylchitobiose + H2O <=> 2 N-acetyl-D-glucosamine  (cytosol)
   Genes: WP_000529320.1

16. UDPglucosamine 4-epimerase (G4E)
   UDP-glucosamine <=> UDP-galactosamine  (cytosol)
   Genes: ECB41_RS21690 or WP_001265438.1 or ECB41_RS22655

17. Hexokinase (D-Glucosamine:ATP) (HEX10), EC 2.7.1.1, 2.7.1.8
   ATP + D-Glucosamine => ADP + D-Glucosamine 6-phosphate + H+  (cytosol)
   Genes: WP_001208118.1 or ECB41_RS14125

Genes: WP_000090611.1, ECB41_RS00800, WP_000816471.1, WP_000224714.1, ECB41_RS08485, WP_001326623.1, ECB41_RS22420, WP_000271153.1, WP_000529320.1, ECB41_RS08495, WP_000209011.1, ECB41_RS08500, ECB41_RS21690, WP_001265438.1, ECB41_RS22655, WP_000766900.1, WP_001237072.1, ECB41_RS22425, 869694.4.4072.peg, WP_001208118.1, ECB41_RS14125, ECB41_RS03815, WP_000006621.1, ECB41_RS03820, WP_001340422.1, ECB41_RS06470, WP_000565966.1, ECB41_RS08660, WP_000357272.1, 869694.4.4073_5_4.peg